# Cardiolipin Biosynthesis CL(i-12:0/a-25:0/i-21:0/i-13:0) (SMP0051014, PW051922)

Organism: Homo sapiens
Category: Disease

## Summary
Cardiolipin (CL) is an important component of the inner mitochondrial membrane where it constitutes about 20% of the total lipid composition. It is essential for the optimal function of numerous enzymes that are involved in mitochondrial energy metabolism. (Wikipedia) Cardiolipin biosynthesis occurs mainly in the mitochondria, but there also exists an alternative synthesis route for CDP-diacylglycerol that takes place in the endoplasmic reticulum. This second route may supplement this pathway. All membrane-localized enzymes are coloured dark green in the image. First, dihydroxyacetone phosphate (or glycerone phosphate) from glycolysis is used by the cytosolic enzyme glycerol-3-phosphate dehydrogenase [NAD(+)] to synthesize sn-glycerol 3-phosphate. Second, the mitochondrial outer membrane enzyme glycerol-3-phosphate acyltransferase esterifies an acyl-group to the sn-1 position of sn-glycerol 3-phosphate to form 1-acyl-sn-glycerol 3-phosphate (lysophosphatidic acid or LPA). Third, the enzyme 1-acyl-sn-glycerol-3-phosphate acyltransferase converts LPA into phosphatidic acid (PA or 1,2-diacyl-sn-glycerol 3-phosphate) by esterifying an acyl-group to the sn-2 position of the glycerol backbone. PA is then transferred to the inner mitochondrial membrane to continue cardiolipin synthesis. Fourth, magnesium-dependent phosphatidate cytidylyltransferase catalyzes the conversion of PA into CDP-diacylglycerol. Fifth, CDP-diacylglycerol--glycerol-3-phosphate 3-phosphatidyltransferase synthesizes phosphatidylglycerophosphate (PGP). Sixth, phosphatidylglycerophosphatase and protein-tyrosine phosphatase dephosphorylates PGP to form phosphatidylglycerol (PG). Last, cardiolipin synthase catalyzes the synthesis of cardiolipin by transferring a phosphatidyl group from a second CDP-diacylglycerol to PG. It requires a divalent metal cation cofactor. Newly synthesized cardiolipins undergo remodeling, a process carried out by the enzyme tafazzin. A mutated tafazzin gene disrupts this post-synthetic remodeling and causes Barth syndrome (BTHS), an X-linked human disease (PMID: 16973164). BTHS patients seem to lack acyl specificity and consequently, many potential cardiolipin species can exist (PMID: 16226238).

## Reactions and transport
1. NADH + Dihydroxyacetone phosphate + Hydrogen Ion => NAD + Glycerol 3-phosphate; catalyst: Glycerol-3-phosphate dehydrogenase [NAD(+)], cytoplasmic (GPD1)
2. Isododecanoyl-CoA + Glycerol 3-phosphate => Coenzyme A + LPA(i-12:0/0:0); catalyst: Glycerol-3-phosphate acyltransferase 1, mitochondrial (GPAM)
3. LPA(i-12:0/0:0) + Anteisopentacosanoyl-CoA => Coenzyme A + PA(i-12:0/a-25:0); catalyst: 1-acyl-sn-glycerol-3-phosphate acyltransferase epsilon (AGPAT5)
4. PA(i-12:0/a-25:0) + Cytidine triphosphate => CDP-DG(i-12:0/a-25:0) + Pyrophosphate; catalyst: Phosphatidate cytidylyltransferase 2 (CDS2); EC 2.7.7.41
5. CDP-DG(i-12:0/a-25:0) + Glycerol 3-phosphate => Cytidine monophosphate + PGP(i-12:0/a-25:0); catalyst: CDP-diacylglycerol--glycerol-3-phosphate 3-phosphatidyltransferase, mitochondrial (PGS1); EC 2.7.8.5
6. Water + PGP(i-12:0/a-25:0) => PG(i-12:0/a-25:0) + Phosphate; catalyst: Phosphatidylglycerophosphatase and protein-tyrosine phosphatase 1 (PTPMT1)
7. PG(i-12:0/a-25:0) + CDP-DG(i-21:0/i-13:0) => CL(i-12:0/a-25:0/i-21:0/i-13:0) + Cytidine monophosphate; catalyst: Cardiolipin synthase (CRLS1)

## Linked pathways
Glycolysis via Dihydroxyacetone phosphate

## Proteins
Phosphatidate cytidylyltransferase 2 (CDS2, O95674); Cardiolipin synthase (CRLS1, Q9UJA2); CDP-diacylglycerol--glycerol-3-phosphate 3-phosphatidyltransferase, mitochondrial (PGS1, Q32NB8); Glycerol-3-phosphate acyltransferase 1, mitochondrial (GPAM, Q9HCL2); Glycerol-3-phosphate dehydrogenase [NAD(+)], cytoplasmic (GPD1, P21695); Phosphatidylglycerophosphatase and protein-tyrosine phosphatase 1 (PTPMT1, Q8WUK0); 1-acyl-sn-glycerol-3-phosphate acyltransferase epsilon (AGPAT5, Q9NUQ2)

## Metabolites
Anteisopentacosanoyl-CoA; CDP-DG(i-12:0/a-25:0); CDP-DG(i-21:0/i-13:0); CL(i-12:0/a-25:0/i-21:0/i-13:0); Coenzyme A; Cytidine monophosphate; Cytidine triphosphate; Dihydroxyacetone phosphate; Glycerol 3-phosphate; Hydrogen Ion; Isododecanoyl-CoA; LPA(i-12:0/0:0); NAD; NADH; PA(i-12:0/a-25:0); PG(i-12:0/a-25:0); PGP(i-12:0/a-25:0); Phosphate; Pyrophosphate; Water

## References
PMID 16678169, PMID 21173190, PMID 22409430, PMID 18238778, PMID 16460752, PMID 24549054, PMID 7772607, PMID 14702039, PMID 17974005